359787.11 (emmamglass/PATHGENN): Chloroalkane and chloroalkene degradation
Organism: Staphylococcus aureus subsp. aureus JH1
4 reactions and 8 genes.
The model file names no subsystems; reactions are grouped by the subsystem or pathway that their identifiers have in BiGG, VMH, KEGG or MetaCyc, so a group may be only a fragment of its pathway.
The model names genes by KEGG entries, such as sau:SA0162. These are probably homologs, not this organism's own genes.

reaction | equation | compartment | EC | gene rule | PMID
Chloroacetaldehyde:NAD+ oxidoreductase | 2-Chloroethanal + H2O + NAD <-> Chloroacetic acid + NADH + 2 H+ | cytosol | 1.2.1.-, 1.2.1.3 | sau:SA0162 or sah:SaurJH1_2010 or sau:SA1924 | -
cis-3-Chloro-2-propene-1-ol:NAD+ oxidoreductase | cis-3-Chloro-2-propene-1-ol + NAD <-> NADH + H+ + cis-3-Chloroallyl aldehyde | cytosol | 1.1.1.1 | reh:H16_B1699 or sah:SaurJH1_0643 or bals:HWV54_06770 or sau:SA0143 | -
rxn06890 | cis-3-Chloroallyl aldehyde + H2O -> cis-3-Chloroacrylic acid + 3 H+ | cytosol | 1.2.1.3 | sau:SA0162 or sah:SaurJH1_2010 or sau:SA1924 | -
Reduced Ferredoxin:Acetylene Oxidoreductase (Atp-Hydrolysing) | Ethyne + H2O + ATP + H+ + Reducedferredoxin <-> Ethylene + ADP + Phosphate + Oxidizedferredoxin | cytosol | 1.18.6.1 | mfs:MFS40622_1279 | -

Genes: sau:SA0162, sah:SaurJH1_2010, sau:SA1924, reh:H16_B1699, sah:SaurJH1_0643, bals:HWV54_06770, sau:SA0143, mfs:MFS40622_1279